One subsystem of akk_GCF_018847135.1 (Zhangjyfree/fast-mic-manuscript), a genome-scale metabolic model of an organism or community that the file does not name: 3 reactions and 4 genes.

1. L-fucose aldose-ketose-isomerase, EC 5.3.1.3
   L-Fucose <=> L-Fuculose  (cytosol)
   Genes: NZ_CP072025_1_2378
   KEGG R03163; MetaNetX MNXR107994

2. ATP:L-fuculose 1-phosphotransferase, EC 2.7.1.51
   ATP + L-Fuculose => H+ + ADP + L-Fuculose1-phosphate  (cytosol)
   Genes: NZ_CP072025_1_2380
   KEGG R03241; MetaNetX MNXR99469

3. L-Fuculose-1-phosphate lactaldehyde-lyase, EC 4.1.2.17
   L-Fuculose1-phosphate <=> Glycerone-phosphate + L-Lactaldehyde  (cytosol)
   Genes: NZ_CP072025_1_2377 or NZ_CP072025_1_253
   KEGG R02262; MetaNetX MNXR99470

Subsystem: fucose degradation